Miscellaneous in Helicobacter pylori Hp M3
Subsystem of AGORA2 Helicobacter pylori Hp M3, a genome-scale metabolic model of Helicobacter pylori Hp M3, version 2.01. It holds 11 reactions and 19 genes.
Reactions are grouped by the subsystem they have in other AGORA2 strains.

1. Amide hydrolase
   Amide + Water ⇌ R total + Ammonium  (cytoplasm)
   Genes: AYS18_RS04535

2. cyclic 2,3-diphosphoglycerate synthase
   2,3-bisphosphonato-D-glycerate(5-) + ATP + proton ⇌ ADP + Cyclic 2,3-bisphospho-D-glycerate + hydrogenphosphate  (cytoplasm)
   Genes: AYS18_RS02980

3. D-Glyceraldehyde 3-phosphate phosphatase
   L-arginine + Glyceraldehyde 3-phosphate ⇌ proton + L-N2-(2-Carboxyethyl)arginine + hydrogenphosphate  (cytoplasm)
   Genes: WP_000346451.1 or AYS18_RS04005

4. Carboxylic Acid Dissociation, EC 4.2.1.1
   Carbon dioxide + Water ⇌ proton + Bicarbonate  (cytoplasm)
   Genes: WP_001879025.1 or WP_001879301.1 or AYS18_RS00910 or AYS18_RS06730 or WP_000650235.1

5. S-Adenosyl-L-Methionine:tRNA Guanine N7-Methyltransferase;, EC 2.1.1.33
   tRNA-Containing-N7-Methylguanine + S-Adenosyl-L-homocysteine + proton ⇌ tRNA-Guanine + S-Adenosyl-L-methionine  (cytoplasm)
   Genes: WP_001911065.1 or WP_000278652.1

6. Aminoacyl-tRNA Aminoacylhydrolase, EC 3.1.1.29
   N-Substituted-Aminoacyl-tRNA + Water → N-Substituted-Amino-Acid + tRNA  (cytoplasm)
   Genes: AYS18_RS03235

7. alcohol:NAD+ oxidoreductase
   2-Hydroxymethylnaphthalene + Nicotinamide adenine dinucleotide ⇌ 2-Naphthaldehyde + proton + Nicotinamide adenine dinucleotide - reduced  (cytoplasm)
   Genes: AYS18_RS05230 or AYS18_RS00545

8. alcohol:NAD+ oxidoreductase
   1-Hydroxymethylnaphthalene + Nicotinamide adenine dinucleotide ⇌ 1-Naphthaldehyde + proton + Nicotinamide adenine dinucleotide - reduced  (cytoplasm)
   Genes: AYS18_RS00545 or AYS18_RS05230

9. primary_alcohol:NAD+ oxidoreductase
   Primary alcohol + Nicotinamide adenine dinucleotide ⇌ Aldehyde + proton + Nicotinamide adenine dinucleotide - reduced  (cytoplasm)
   Genes: AYS18_RS05230 or AYS18_RS00545

10. Peroxidase (Multiple Substrates), EC 1.11.1.21, 1.11.1.6, 1.11.1.7
   Hydrogen peroxide + methanol → formaldehyde + 2 Water  (cytoplasm)
   Genes: AYS18_RS05115 or WP_000719599.1 or AYS18_RS03140 or WP_000247319.1 or WP_000961638.1

11. Secondary_alcohol:NAD+ oxidoreductase
   Secondary alcohol + Nicotinamide adenine dinucleotide ⇌ proton + Ketone + Nicotinamide adenine dinucleotide - reduced  (cytoplasm)
   Genes: AYS18_RS05230 or AYS18_RS00545

Genes: AYS18_RS04535, AYS18_RS02980, WP_000346451.1, AYS18_RS04005, WP_001879025.1, WP_001879301.1, AYS18_RS00910, AYS18_RS06730, WP_000650235.1, WP_001911065.1, WP_000278652.1, AYS18_RS03235, AYS18_RS05230, AYS18_RS00545, AYS18_RS05115, WP_000719599.1, AYS18_RS03140, WP_000247319.1, WP_000961638.1